# Alanine, aspartate and glutamate metabolism - Streptococcus salivarius JIM8777
KEGG pathway stj00250
Organism: Streptococcus salivarius JIM8777 (Prokaryotes > Bacteria > Bacilli > Streptococcus)
Derived from the reference map by orthology, which does not show that the pathway is active here.
Class: Metabolism > Amino acid metabolism

Reactions
* L-Glutamate <=> Ammonia + 2-Oxoglutarate. L-Glutamate + NADP+ + H2O <=> 2-Oxoglutarate + Ammonia + NADPH + H+ (R00248, EC 1.4.1.4). Catalysed by glutamate dehydrogenase (NADP+): gdhA (SALIVA_0404).
* L-Glutamate => L-Glutamine. ATP + L-Glutamate + Ammonia <=> ADP + Orthophosphate + L-Glutamine (R00253, EC 6.3.1.2). Catalysed by glutamine synthetase: glnA (SALIVA_1847).
* L-Glutamine => Ammonia + L-Glutamate. L-Glutamine + H2O <=> L-Glutamate + Ammonia (R00256, EC 6.3.5.5). Catalysed by carbamoyl-phosphate synthase large subunit: carB (SALIVA_0508); carbamoyl-phosphate synthase small subunit: carA (SALIVA_0507).
* L-Glutamine => Carbamoyl phosphate. 2 ATP + L-Glutamine + HCO3- + H2O <=> 2 ADP + Orthophosphate + L-Glutamate + Carbamoyl phosphate (R00575, EC 6.3.5.5). Catalysed by carbamoyl-phosphate synthase large subunit: carB; carbamoyl-phosphate synthase small subunit: carA.
* 2-Oxoglutaramate => 2-Oxoglutarate. 2-Oxoglutaramate + H2O <=> 2-Oxoglutarate + Ammonia (R00269, EC 3.5.1.3). Catalysed by omega-amidase: niT3 (SALIVA_0444).
* L-Glutamine => D-Glucosamine 6-phosphate. L-Glutamine + D-Fructose 6-phosphate <=> L-Glutamate + D-Glucosamine 6-phosphate (R00768, EC 2.6.1.16). Catalysed by glutamine---fructose-6-phosphate transaminase (isomerizing): glmS (SALIVA_1203).
* L-Glutamine => 5-Phosphoribosylamine. 5-Phosphoribosylamine + Diphosphate + L-Glutamate <=> L-Glutamine + 5-Phospho-alpha-D-ribose 1-diphosphate + H2O (R01072, EC 2.4.2.14). Catalysed by amidophosphoribosyltransferase: purF (SALIVA_0042).
* L-Alanine <=> Pyruvate. L-Alanine + 2-Oxoglutarate <=> Pyruvate + L-Glutamate (R00258, EC 2.6.1.2). Catalysed by alanine-synthesizing transaminase: aspC2 (SALIVA_1705).
* Pyruvate => L-Alanine. L-Alanine + NAD+ + H2O <=> Pyruvate + Ammonia + NADH + H+ (R00396, EC 1.4.1.1). Catalysed by alanine dehydrogenase: ald (SALIVA_0560).
* 2-Oxosuccinamate => Oxaloacetate. 2-Oxosuccinamate + H2O <=> Oxaloacetate + Ammonia (R00348, EC 3.5.1.3). Catalysed by omega-amidase: niT3.
* L-Aspartate => L-Asparagine. ATP + L-Aspartate + Ammonia <=> AMP + Diphosphate + L-Asparagine (R00483, EC 6.3.1.1). Catalysed by aspartate--ammonia ligase: asnA (SALIVA_0358).
* L-Asparagine => L-Aspartate. L-Asparagine + H2O <=> L-Aspartate + Ammonia (R00485, EC 3.5.1.1). Catalysed by L-asparaginase: ansB (SALIVA_1788).
* L-Aspartate <=> L-Asparagine. ATP + L-Aspartate + L-Glutamine + H2O <=> AMP + Diphosphate + L-Asparagine + L-Glutamate (R00578, EC 6.3.5.4). Catalysed by asparagine synthase (glutamine-hydrolysing): SALIVA_0530.
* L-Asparagine => 2-Oxosuccinamate. L-Asparagine + 2-Oxo acid <=> 2-Oxosuccinamate + L-Amino acid (R01346, EC 2.6.1.14). Catalysed by asparagine---oxo-acid transaminase: aspB (SALIVA_1225).
* L-Aspartate => N6-(1,2-Dicarboxyethyl)-AMP. GTP + IMP + L-Aspartate <=> GDP + Orthophosphate + N6-(1,2-Dicarboxyethyl)-AMP (R01135, EC 6.3.4.4). Catalysed by adenylosuccinate synthase: purA (SALIVA_1994).
* N6-(1,2-Dicarboxyethyl)-AMP => Fumarate. N6-(1,2-Dicarboxyethyl)-AMP <=> Fumarate + AMP (R01083, EC 4.3.2.2). Catalysed by adenylosuccinate lyase: purB (SALIVA_0058).
* L-Aspartate => N-Carbamoyl-L-aspartate. Carbamoyl phosphate + L-Aspartate <=> Orthophosphate + N-Carbamoyl-L-aspartate (R01397, EC 2.1.3.2). Catalysed by aspartate carbamoyltransferase catalytic subunit: pyrB (SALIVA_0506).
* L-Aspartate => N-(L-Arginino)succinate. ATP + L-Citrulline + L-Aspartate <=> AMP + Diphosphate + N-(L-Arginino)succinate (R01954, EC 6.3.4.5). Catalysed by argininosuccinate synthase: argG (SALIVA_1881).
* N-(L-Arginino)succinate => Fumarate. N-(L-Arginino)succinate <=> Fumarate + L-Arginine (R01086, EC 4.3.2.1). Catalysed by argininosuccinate lyase: argH (SALIVA_1880).

Compounds on the reference map, across all species
Ammonia; Pyruvate; L-Glutamate; 2-Oxoglutarate; Oxaloacetate; L-Alanine; Succinate; L-Aspartate; L-Glutamine; Fumarate; L-Asparagine; Citrate; Carbamoyl phosphate; Succinate semialdehyde; 4-Aminobutanoate; D-Glucosamine 6-phosphate; D-Aspartate; N-Carbamoyl-L-aspartate; 2-Oxoglutaramate; N-Acetyl-L-aspartate; 2-Oxosuccinamate; 5-Phosphoribosylamine; N-(L-Arginino)succinate; N6-(1,2-Dicarboxyethyl)-AMP; (S)-1-Pyrroline-5-carboxylate; N-Acetylaspartylglutamate; beta-Citryl-L-glutamate; N-Acetylaspartylglutamylglutamate

Related pathways
* Glycolysis / Gluconeogenesis; Citrate cycle (TCA cycle); Arginine biosynthesis; Purine metabolism; Pyrimidine metabolism; Glycine, serine and threonine metabolism; Monobactam biosynthesis; Lysine biosynthesis; Arginine and proline metabolism; Histidine metabolism; Cyanoamino acid metabolism; D-Amino acid metabolism; Glutathione metabolism; Amino sugar and nucleotide sugar metabolism; Pyruvate metabolism; Glyoxylate and dicarboxylate metabolism; Butanoate metabolism; C5-Branched dibasic acid metabolism; Nicotinate and nicotinamide metabolism; Pantothenate and CoA biosynthesis; Porphyrin metabolism; Nitrogen metabolism
